One subsystem of AGORA2 Bacillus mycoides AH603, a genome-scale metabolic model of Bacillus mycoides AH603, version 2.01: 4 reactions and 2 genes.

1. Coniferyl aldehyde:NADP oxidoreductase
   Coniferaldehyde + Water + Nicotinamide adenine dinucleotide phosphate ⇌ Ferulate + 2 proton + Nicotinamide adenine dinucleotide phosphate - reduced  (cytosol)
   Genes: WP_002015353.1 or BCERE0026_RS20960

2. Coniferyl aldehyde:NAD oxidoreductase
   Coniferaldehyde + Water + Nicotinamide adenine dinucleotide ⇌ Ferulate + 2 proton + Nicotinamide adenine dinucleotide - reduced  (cytosol)
   Genes: BCERE0026_RS20960 or WP_002015353.1

3. sinapoyl aldehyde:NADP oxidoreductase
   Water + Nicotinamide adenine dinucleotide phosphate + Sinapaldehyde ⇌ 2 proton + Nicotinamide adenine dinucleotide phosphate - reduced + Sinapate  (cytosol)
   Genes: BCERE0026_RS20960 or WP_002015353.1

4. sinapoyl aldehyde:NAD oxidoreductase
   Water + Nicotinamide adenine dinucleotide + Sinapaldehyde ⇌ 2 proton + Nicotinamide adenine dinucleotide - reduced + Sinapate  (cytosol)
   Genes: BCERE0026_RS20960 or WP_002015353.1

Subsystem: Phenylpropanoid biosynthesis